Biotin metabolism - Streptococcus suis S735 (serotype 2)
KEGG pathway sup00780
Organism: Streptococcus suis S735 (serotype 2) (Prokaryotes > Bacteria > Bacilli > Streptococcus)
Genes are placed on KEGG's reference pathway by orthology. The organism may not use every step.
Class: Metabolism > Metabolism of cofactors and vitamins

[Pimeloyl-ACP biosynthesis, BioC-BioH pathway, malonyl-ACP => pimeloyl-ACP (module M00572, partly present)]
1. Malonyl-[acyl-carrier protein] => Malonyl-[acp] methyl ester. Reaction R09543. No gene is listed for this step.
2. Malonyl-[acp] methyl ester => 3-Ketoglutaryl-[acp] methyl ester. Malonyl-[acp] methyl ester + Malonyl-[acyl-carrier protein] <=> 3-Ketoglutaryl-[acp] methyl ester + CO2 + Acyl-carrier protein (R10115, EC 2.3.1.179). Catalysed by 3-oxoacyl-[acyl-carrier-protein] synthase II: YYK_07685.
3. 3-Ketoglutaryl-[acp] methyl ester => 3-Hydroxyglutaryl-[acp] methyl ester. 3-Ketoglutaryl-[acp] methyl ester + NADPH + H+ <=> 3-Hydroxyglutaryl-[acp] methyl ester + NADP+ (R10116, EC 1.1.1.100). Catalysed by 3-oxoacyl-[acyl-carrier protein] reductase: fabG (YYK_06665), fabG (YYK_07690).
4. 3-Hydroxyglutaryl-[acp] methyl ester => Enoylglutaryl-[acp] methyl ester. 3-Hydroxyglutaryl-[acp] methyl ester <=> Enoylglutaryl-[acp] methyl ester + H2O (R10117, EC 4.2.1.59). Catalysed by 3-hydroxyacyl-[acyl-carrier-protein] dehydratase: YYK_07675.
5. Enoylglutaryl-[acp] methyl ester => Glutaryl-[acp] methyl ester. Reaction R10118. No gene is listed for this step.
6. Glutaryl-[acp] methyl ester => 3-Ketopimeloyl-[acp] methyl ester. Glutaryl-[acp] methyl ester + Malonyl-[acyl-carrier protein] <=> 3-Ketopimeloyl-[acp] methyl ester + CO2 + Acyl-carrier protein (R10119, EC 2.3.1.179). Catalysed by 3-oxoacyl-[acyl-carrier-protein] synthase II: YYK_07685.
7. 3-Ketopimeloyl-[acp] methyl ester => 3-Hydroxypimeloyl-[acp] methyl ester. 3-Ketopimeloyl-[acp] methyl ester + NADPH + H+ <=> 3-Hydroxypimeloyl-[acp] methyl ester + NADP+ (R10120, EC 1.1.1.100). Catalysed by 3-oxoacyl-[acyl-carrier protein] reductase: fabG.
8. 3-Hydroxypimeloyl-[acp] methyl ester => Enoylpimeloyl-[acp] methyl ester. 3-Hydroxypimeloyl-[acp] methyl ester <=> Enoylpimeloyl-[acp] methyl ester + H2O (R10121, EC 4.2.1.59). Catalysed by 3-hydroxyacyl-[acyl-carrier-protein] dehydratase: YYK_07675.
9. Enoylpimeloyl-[acp] methyl ester => Pimeloyl-[acyl-carrier protein] methyl ester. Reaction R10122. No gene is listed for this step.
10. Pimeloyl-[acyl-carrier protein] methyl ester => Pimeloyl-[acyl-carrier protein]. Reaction R09725. No gene is listed for this step.

[Further reactions]
- Biotin => Biotinyl-5'-AMP. ATP + Biotin <=> Diphosphate + Biotinyl-5'-AMP (R01074, EC 6.3.4.15). Catalysed by BirA family transcriptional regulator, biotin operon repressor / biotin---[acetyl-CoA-carboxylase] ligase: YYK_06860.
- Biotinyl-5'-AMP => Holo-[carboxylase]. Biotinyl-5'-AMP + Apo-[carboxylase] <=> AMP + Holo-[carboxylase] (R05145, EC 6.3.4.15). Catalysed by BirA family transcriptional regulator, biotin operon repressor / biotin---[acetyl-CoA-carboxylase] ligase: YYK_06860.
